# cAMP-specific 3',5'-cyclic phosphodiesterase 4D (gene PDE4D, UniProt Q08499, HMDBP00636, locus 5q12); also called DPDE3, PDE43 (part 5 of 11)

Organism: Homo sapiens

## Associated metabolites
PA(20:4(5E,8Z,12Z,14Z)-OH(11R)/i-14:0); PA(20:4(5E,8Z,12Z,14Z)-OH(11R)/i-15:0); PA(20:4(5E,8Z,12Z,14Z)-OH(11R)/i-16:0); PA(20:4(5E,8Z,12Z,14Z)-OH(11R)/i-17:0); PA(20:4(5E,8Z,12Z,14Z)-OH(11R)/i-18:0); PA(20:4(5E,8Z,12Z,14Z)-OH(11R)/i-19:0); PA(20:4(5E,8Z,12Z,14Z)-OH(11R)/i-20:0); PA(20:4(5E,8Z,12Z,14Z)-OH(11R)/i-21:0); PA(20:4(5E,8Z,12Z,14Z)-OH(11R)/i-22:0); PA(20:4(5E,8Z,12Z,14Z)-OH(11R)/i-24:0); PA(20:4(5E,8Z,12Z,14Z)-OH(11R)/P-16:0); PA(20:4(5Z,7E,11Z,14Z)-OH(9)/10:0); PA(20:4(5Z,7E,11Z,14Z)-OH(9)/12:0); PA(20:4(5Z,7E,11Z,14Z)-OH(9)/13:0); PA(20:4(5Z,7E,11Z,14Z)-OH(9)/14:0); PA(20:4(5Z,7E,11Z,14Z)-OH(9)/14:1(9Z)); PA(20:4(5Z,7E,11Z,14Z)-OH(9)/15:0); PA(20:4(5Z,7E,11Z,14Z)-OH(9)/16:0); PA(20:4(5Z,7E,11Z,14Z)-OH(9)/16:1(9Z)); PA(20:4(5Z,7E,11Z,14Z)-OH(9)/17:0); PA(20:4(5Z,7E,11Z,14Z)-OH(9)/18:0); PA(20:4(5Z,7E,11Z,14Z)-OH(9)/18:1(11Z)); PA(20:4(5Z,7E,11Z,14Z)-OH(9)/18:1(9Z)); PA(20:4(5Z,7E,11Z,14Z)-OH(9)/18:2(9Z,11Z)); PA(20:4(5Z,7E,11Z,14Z)-OH(9)/18:2(9Z,12Z)); PA(20:4(5Z,7E,11Z,14Z)-OH(9)/18:3(6Z,9Z,12Z)); PA(20:4(5Z,7E,11Z,14Z)-OH(9)/18:3(9Z,12Z,15Z)); PA(20:4(5Z,7E,11Z,14Z)-OH(9)/18:4(6Z,9Z,12Z,15Z)); PA(20:4(5Z,7E,11Z,14Z)-OH(9)/19:0); PA(20:4(5Z,7E,11Z,14Z)-OH(9)/19:2(10Z,13Z)); PA(20:4(5Z,7E,11Z,14Z)-OH(9)/20:0); PA(20:4(5Z,7E,11Z,14Z)-OH(9)/20:1(11Z)); PA(20:4(5Z,7E,11Z,14Z)-OH(9)/20:2(11Z,14Z)); PA(20:4(5Z,7E,11Z,14Z)-OH(9)/20:3(5Z,8Z,11Z)); PA(20:4(5Z,7E,11Z,14Z)-OH(9)/20:3(8Z,11Z,14Z)); PA(20:4(5Z,7E,11Z,14Z)-OH(9)/20:4(5Z,8Z,11Z,14Z)); PA(20:4(5Z,7E,11Z,14Z)-OH(9)/20:4(8Z,11Z,14Z,17Z)); PA(20:4(5Z,7E,11Z,14Z)-OH(9)/20:5(5Z,8Z,11Z,14Z,17Z)); PA(20:4(5Z,7E,11Z,14Z)-OH(9)/21:0); PA(20:4(5Z,7E,11Z,14Z)-OH(9)/22:0); PA(20:4(5Z,7E,11Z,14Z)-OH(9)/22:1(13Z)); PA(20:4(5Z,7E,11Z,14Z)-OH(9)/22:2(13Z,16Z)); PA(20:4(5Z,7E,11Z,14Z)-OH(9)/22:4(7Z,10Z,13Z,16Z)); PA(20:4(5Z,7E,11Z,14Z)-OH(9)/22:5(4Z,7Z,10Z,13Z,16Z)); PA(20:4(5Z,7E,11Z,14Z)-OH(9)/22:5(7Z,10Z,13Z,16Z,19Z)); PA(20:4(5Z,7E,11Z,14Z)-OH(9)/22:6(4Z,7Z,10Z,13Z,16Z,19Z)); PA(20:4(5Z,7E,11Z,14Z)-OH(9)/24:0); PA(20:4(5Z,7E,11Z,14Z)-OH(9)/24:1(15Z)); PA(20:4(5Z,7E,11Z,14Z)-OH(9)/2:0); PA(20:4(5Z,7E,11Z,14Z)-OH(9)/8:0); PA(20:4(5Z,7E,11Z,14Z)-OH(9)/a-13:0); PA(20:4(5Z,7E,11Z,14Z)-OH(9)/a-15:0); PA(20:4(5Z,7E,11Z,14Z)-OH(9)/a-17:0); PA(20:4(5Z,7E,11Z,14Z)-OH(9)/a-21:0); PA(20:4(5Z,7E,11Z,14Z)-OH(9)/a-25:0); PA(20:4(5Z,7E,11Z,14Z)-OH(9)/i-12:0); PA(20:4(5Z,7E,11Z,14Z)-OH(9)/i-13:0); PA(20:4(5Z,7E,11Z,14Z)-OH(9)/i-14:0); PA(20:4(5Z,7E,11Z,14Z)-OH(9)/i-15:0); PA(20:4(5Z,7E,11Z,14Z)-OH(9)/i-16:0); PA(20:4(5Z,7E,11Z,14Z)-OH(9)/i-17:0); PA(20:4(5Z,7E,11Z,14Z)-OH(9)/i-18:0); PA(20:4(5Z,7E,11Z,14Z)-OH(9)/i-19:0); PA(20:4(5Z,7E,11Z,14Z)-OH(9)/i-20:0); PA(20:4(5Z,7E,11Z,14Z)-OH(9)/i-21:0); PA(20:4(5Z,7E,11Z,14Z)-OH(9)/i-22:0); PA(20:4(5Z,7E,11Z,14Z)-OH(9)/i-24:0); PA(20:4(5Z,7E,11Z,14Z)-OH(9)/P-16:0); PA(20:4(5Z,8Z,10E,14Z)-OH(12S)/10:0); PA(20:4(5Z,8Z,10E,14Z)-OH(12S)/12:0); PA(20:4(5Z,8Z,10E,14Z)-OH(12S)/13:0); PA(20:4(5Z,8Z,10E,14Z)-OH(12S)/14:0); PA(20:4(5Z,8Z,10E,14Z)-OH(12S)/14:1(9Z)); PA(20:4(5Z,8Z,10E,14Z)-OH(12S)/15:0); PA(20:4(5Z,8Z,10E,14Z)-OH(12S)/16:0); PA(20:4(5Z,8Z,10E,14Z)-OH(12S)/16:1(9Z)); PA(20:4(5Z,8Z,10E,14Z)-OH(12S)/17:0); PA(20:4(5Z,8Z,10E,14Z)-OH(12S)/18:0); PA(20:4(5Z,8Z,10E,14Z)-OH(12S)/18:1(11Z)); PA(20:4(5Z,8Z,10E,14Z)-OH(12S)/18:1(9Z)); PA(20:4(5Z,8Z,10E,14Z)-OH(12S)/18:2(9Z,11Z)); PA(20:4(5Z,8Z,10E,14Z)-OH(12S)/18:2(9Z,12Z)); PA(20:4(5Z,8Z,10E,14Z)-OH(12S)/18:3(6Z,9Z,12Z)); PA(20:4(5Z,8Z,10E,14Z)-OH(12S)/18:3(9Z,12Z,15Z)); PA(20:4(5Z,8Z,10E,14Z)-OH(12S)/18:4(6Z,9Z,12Z,15Z)); PA(20:4(5Z,8Z,10E,14Z)-OH(12S)/19:0); PA(20:4(5Z,8Z,10E,14Z)-OH(12S)/19:2(10Z,13Z)); PA(20:4(5Z,8Z,10E,14Z)-OH(12S)/20:0); PA(20:4(5Z,8Z,10E,14Z)-OH(12S)/20:1(11Z)); PA(20:4(5Z,8Z,10E,14Z)-OH(12S)/20:2(11Z,14Z)); PA(20:4(5Z,8Z,10E,14Z)-OH(12S)/20:3(5Z,8Z,11Z)); PA(20:4(5Z,8Z,10E,14Z)-OH(12S)/20:3(8Z,11Z,14Z)); PA(20:4(5Z,8Z,10E,14Z)-OH(12S)/20:4(5Z,8Z,11Z,14Z)); PA(20:4(5Z,8Z,10E,14Z)-OH(12S)/20:4(8Z,11Z,14Z,17Z)); PA(20:4(5Z,8Z,10E,14Z)-OH(12S)/20:5(5Z,8Z,11Z,14Z,17Z)); PA(20:4(5Z,8Z,10E,14Z)-OH(12S)/21:0); PA(20:4(5Z,8Z,10E,14Z)-OH(12S)/22:0); PA(20:4(5Z,8Z,10E,14Z)-OH(12S)/22:1(13Z)); PA(20:4(5Z,8Z,10E,14Z)-OH(12S)/22:2(13Z,16Z)); PA(20:4(5Z,8Z,10E,14Z)-OH(12S)/22:4(7Z,10Z,13Z,16Z)); PA(20:4(5Z,8Z,10E,14Z)-OH(12S)/22:5(4Z,7Z,10Z,13Z,16Z)); PA(20:4(5Z,8Z,10E,14Z)-OH(12S)/22:5(7Z,10Z,13Z,16Z,19Z)); PA(20:4(5Z,8Z,10E,14Z)-OH(12S)/22:6(4Z,7Z,10Z,13Z,16Z,19Z)); PA(20:4(5Z,8Z,10E,14Z)-OH(12S)/24:0); PA(20:4(5Z,8Z,10E,14Z)-OH(12S)/24:1(15Z)); PA(20:4(5Z,8Z,10E,14Z)-OH(12S)/2:0); PA(20:4(5Z,8Z,10E,14Z)-OH(12S)/8:0); PA(20:4(5Z,8Z,10E,14Z)-OH(12S)/a-13:0); PA(20:4(5Z,8Z,10E,14Z)-OH(12S)/a-15:0); PA(20:4(5Z,8Z,10E,14Z)-OH(12S)/a-17:0); PA(20:4(5Z,8Z,10E,14Z)-OH(12S)/a-21:0); PA(20:4(5Z,8Z,10E,14Z)-OH(12S)/a-25:0); PA(20:4(5Z,8Z,10E,14Z)-OH(12S)/i-12:0); PA(20:4(5Z,8Z,10E,14Z)-OH(12S)/i-13:0); PA(20:4(5Z,8Z,10E,14Z)-OH(12S)/i-14:0); PA(20:4(5Z,8Z,10E,14Z)-OH(12S)/i-15:0); PA(20:4(5Z,8Z,10E,14Z)-OH(12S)/i-16:0); PA(20:4(5Z,8Z,10E,14Z)-OH(12S)/i-17:0); PA(20:4(5Z,8Z,10E,14Z)-OH(12S)/i-18:0); PA(20:4(5Z,8Z,10E,14Z)-OH(12S)/i-19:0); PA(20:4(5Z,8Z,10E,14Z)-OH(12S)/i-20:0); PA(20:4(5Z,8Z,10E,14Z)-OH(12S)/i-21:0); PA(20:4(5Z,8Z,10E,14Z)-OH(12S)/i-22:0); PA(20:4(5Z,8Z,10E,14Z)-OH(12S)/i-24:0); PA(20:4(5Z,8Z,10E,14Z)-OH(12S)/P-16:0); PA(20:4(5Z,8Z,11Z,13E)+=O(15)/10:0); PA(20:4(5Z,8Z,11Z,13E)+=O(15)/12:0); PA(20:4(5Z,8Z,11Z,13E)+=O(15)/13:0); PA(20:4(5Z,8Z,11Z,13E)+=O(15)/14:0); PA(20:4(5Z,8Z,11Z,13E)+=O(15)/14:1(9Z)); PA(20:4(5Z,8Z,11Z,13E)+=O(15)/15:0); PA(20:4(5Z,8Z,11Z,13E)+=O(15)/16:0); PA(20:4(5Z,8Z,11Z,13E)+=O(15)/16:1(9Z)); PA(20:4(5Z,8Z,11Z,13E)+=O(15)/17:0); PA(20:4(5Z,8Z,11Z,13E)+=O(15)/18:0); PA(20:4(5Z,8Z,11Z,13E)+=O(15)/18:1(11Z)); PA(20:4(5Z,8Z,11Z,13E)+=O(15)/18:1(9Z)); PA(20:4(5Z,8Z,11Z,13E)+=O(15)/18:2(9Z,11Z)); PA(20:4(5Z,8Z,11Z,13E)+=O(15)/18:2(9Z,12Z)); PA(20:4(5Z,8Z,11Z,13E)+=O(15)/18:3(6Z,9Z,12Z)); PA(20:4(5Z,8Z,11Z,13E)+=O(15)/18:3(9Z,12Z,15Z)); PA(20:4(5Z,8Z,11Z,13E)+=O(15)/18:4(6Z,9Z,12Z,15Z)); PA(20:4(5Z,8Z,11Z,13E)+=O(15)/19:0); PA(20:4(5Z,8Z,11Z,13E)+=O(15)/19:2(10Z,13Z)); PA(20:4(5Z,8Z,11Z,13E)+=O(15)/20:0); PA(20:4(5Z,8Z,11Z,13E)+=O(15)/20:1(11Z)); PA(20:4(5Z,8Z,11Z,13E)+=O(15)/20:2(11Z,14Z)); PA(20:4(5Z,8Z,11Z,13E)+=O(15)/20:3(5Z,8Z,11Z)); PA(20:4(5Z,8Z,11Z,13E)+=O(15)/20:3(8Z,11Z,14Z)); PA(20:4(5Z,8Z,11Z,13E)+=O(15)/20:4(5Z,8Z,11Z,14Z)); PA(20:4(5Z,8Z,11Z,13E)+=O(15)/20:4(8Z,11Z,14Z,17Z)); PA(20:4(5Z,8Z,11Z,13E)+=O(15)/20:5(5Z,8Z,11Z,14Z,17Z)); PA(20:4(5Z,8Z,11Z,13E)+=O(15)/21:0); PA(20:4(5Z,8Z,11Z,13E)+=O(15)/22:0); PA(20:4(5Z,8Z,11Z,13E)+=O(15)/22:1(13Z)); PA(20:4(5Z,8Z,11Z,13E)+=O(15)/22:2(13Z,16Z)); PA(20:4(5Z,8Z,11Z,13E)+=O(15)/22:4(7Z,10Z,13Z,16Z)); PA(20:4(5Z,8Z,11Z,13E)+=O(15)/22:5(4Z,7Z,10Z,13Z,16Z)); PA(20:4(5Z,8Z,11Z,13E)+=O(15)/22:5(7Z,10Z,13Z,16Z,19Z)); PA(20:4(5Z,8Z,11Z,13E)+=O(15)/22:6(4Z,7Z,10Z,13Z,16Z,19Z)); PA(20:4(5Z,8Z,11Z,13E)+=O(15)/24:0); PA(20:4(5Z,8Z,11Z,13E)+=O(15)/24:1(15Z)); PA(20:4(5Z,8Z,11Z,13E)+=O(15)/2:0); PA(20:4(5Z,8Z,11Z,13E)+=O(15)/8:0); PA(20:4(5Z,8Z,11Z,13E)+=O(15)/a-13:0); PA(20:4(5Z,8Z,11Z,13E)+=O(15)/a-15:0); PA(20:4(5Z,8Z,11Z,13E)+=O(15)/a-17:0); PA(20:4(5Z,8Z,11Z,13E)+=O(15)/a-21:0); PA(20:4(5Z,8Z,11Z,13E)+=O(15)/a-25:0); PA(20:4(5Z,8Z,11Z,13E)+=O(15)/i-12:0); PA(20:4(5Z,8Z,11Z,13E)+=O(15)/i-13:0); PA(20:4(5Z,8Z,11Z,13E)+=O(15)/i-14:0); PA(20:4(5Z,8Z,11Z,13E)+=O(15)/i-15:0); PA(20:4(5Z,8Z,11Z,13E)+=O(15)/i-16:0); PA(20:4(5Z,8Z,11Z,13E)+=O(15)/i-17:0); PA(20:4(5Z,8Z,11Z,13E)+=O(15)/i-18:0); PA(20:4(5Z,8Z,11Z,13E)+=O(15)/i-19:0); PA(20:4(5Z,8Z,11Z,13E)+=O(15)/i-20:0); PA(20:4(5Z,8Z,11Z,13E)+=O(15)/i-21:0); PA(20:4(5Z,8Z,11Z,13E)+=O(15)/i-22:0); PA(20:4(5Z,8Z,11Z,13E)+=O(15)/i-24:0); PA(20:4(5Z,8Z,11Z,13E)+=O(15)/P-16:0); PA(20:4(5Z,8Z,11Z,13E)-OH(15S)/10:0); PA(20:4(5Z,8Z,11Z,13E)-OH(15S)/12:0); PA(20:4(5Z,8Z,11Z,13E)-OH(15S)/13:0); PA(20:4(5Z,8Z,11Z,13E)-OH(15S)/14:0); PA(20:4(5Z,8Z,11Z,13E)-OH(15S)/14:1(9Z)); PA(20:4(5Z,8Z,11Z,13E)-OH(15S)/15:0); PA(20:4(5Z,8Z,11Z,13E)-OH(15S)/16:0); PA(20:4(5Z,8Z,11Z,13E)-OH(15S)/16:1(9Z)); PA(20:4(5Z,8Z,11Z,13E)-OH(15S)/17:0); PA(20:4(5Z,8Z,11Z,13E)-OH(15S)/18:0); PA(20:4(5Z,8Z,11Z,13E)-OH(15S)/18:1(11Z)); PA(20:4(5Z,8Z,11Z,13E)-OH(15S)/18:1(9Z)); PA(20:4(5Z,8Z,11Z,13E)-OH(15S)/18:2(9Z,11Z)); PA(20:4(5Z,8Z,11Z,13E)-OH(15S)/18:2(9Z,12Z)); PA(20:4(5Z,8Z,11Z,13E)-OH(15S)/18:3(6Z,9Z,12Z)); PA(20:4(5Z,8Z,11Z,13E)-OH(15S)/18:3(9Z,12Z,15Z)); PA(20:4(5Z,8Z,11Z,13E)-OH(15S)/18:4(6Z,9Z,12Z,15Z)); PA(20:4(5Z,8Z,11Z,13E)-OH(15S)/19:0); PA(20:4(5Z,8Z,11Z,13E)-OH(15S)/19:2(10Z,13Z)); PA(20:4(5Z,8Z,11Z,13E)-OH(15S)/20:0); PA(20:4(5Z,8Z,11Z,13E)-OH(15S)/20:1(11Z)); PA(20:4(5Z,8Z,11Z,13E)-OH(15S)/20:2(11Z,14Z)); PA(20:4(5Z,8Z,11Z,13E)-OH(15S)/20:3(5Z,8Z,11Z)); PA(20:4(5Z,8Z,11Z,13E)-OH(15S)/20:3(8Z,11Z,14Z)); PA(20:4(5Z,8Z,11Z,13E)-OH(15S)/20:4(5Z,8Z,11Z,14Z)); PA(20:4(5Z,8Z,11Z,13E)-OH(15S)/20:4(8Z,11Z,14Z,17Z)); PA(20:4(5Z,8Z,11Z,13E)-OH(15S)/20:5(5Z,8Z,11Z,14Z,17Z)); PA(20:4(5Z,8Z,11Z,13E)-OH(15S)/21:0); PA(20:4(5Z,8Z,11Z,13E)-OH(15S)/22:0); PA(20:4(5Z,8Z,11Z,13E)-OH(15S)/22:1(13Z)); PA(20:4(5Z,8Z,11Z,13E)-OH(15S)/22:2(13Z,16Z)); PA(20:4(5Z,8Z,11Z,13E)-OH(15S)/22:4(7Z,10Z,13Z,16Z)); PA(20:4(5Z,8Z,11Z,13E)-OH(15S)/22:5(4Z,7Z,10Z,13Z,16Z)); PA(20:4(5Z,8Z,11Z,13E)-OH(15S)/22:5(7Z,10Z,13Z,16Z,19Z)); PA(20:4(5Z,8Z,11Z,13E)-OH(15S)/22:6(4Z,7Z,10Z,13Z,16Z,19Z)); PA(20:4(5Z,8Z,11Z,13E)-OH(15S)/24:0); PA(20:4(5Z,8Z,11Z,13E)-OH(15S)/24:1(15Z)); PA(20:4(5Z,8Z,11Z,13E)-OH(15S)/2:0); PA(20:4(5Z,8Z,11Z,13E)-OH(15S)/8:0); PA(20:4(5Z,8Z,11Z,13E)-OH(15S)/a-13:0); PA(20:4(5Z,8Z,11Z,13E)-OH(15S)/a-15:0); PA(20:4(5Z,8Z,11Z,13E)-OH(15S)/a-17:0); PA(20:4(5Z,8Z,11Z,13E)-OH(15S)/a-21:0); PA(20:4(5Z,8Z,11Z,13E)-OH(15S)/a-25:0); PA(20:4(5Z,8Z,11Z,13E)-OH(15S)/i-12:0); PA(20:4(5Z,8Z,11Z,13E)-OH(15S)/i-13:0); PA(20:4(5Z,8Z,11Z,13E)-OH(15S)/i-14:0); PA(20:4(5Z,8Z,11Z,13E)-OH(15S)/i-15:0); PA(20:4(5Z,8Z,11Z,13E)-OH(15S)/i-16:0); PA(20:4(5Z,8Z,11Z,13E)-OH(15S)/i-17:0); PA(20:4(5Z,8Z,11Z,13E)-OH(15S)/i-18:0); PA(20:4(5Z,8Z,11Z,13E)-OH(15S)/i-19:0); PA(20:4(5Z,8Z,11Z,13E)-OH(15S)/i-20:0); PA(20:4(5Z,8Z,11Z,13E)-OH(15S)/i-21:0); PA(20:4(5Z,8Z,11Z,13E)-OH(15S)/i-22:0); PA(20:4(5Z,8Z,11Z,13E)-OH(15S)/i-24:0); PA(20:4(5Z,8Z,11Z,13E)-OH(15S)/P-16:0); PA(20:4(5Z,8Z,11Z,14Z)-OH(16R)/10:0); PA(20:4(5Z,8Z,11Z,14Z)-OH(16R)/12:0); PA(20:4(5Z,8Z,11Z,14Z)-OH(16R)/13:0); PA(20:4(5Z,8Z,11Z,14Z)-OH(16R)/14:0); PA(20:4(5Z,8Z,11Z,14Z)-OH(16R)/14:1(9Z)); PA(20:4(5Z,8Z,11Z,14Z)-OH(16R)/15:0); PA(20:4(5Z,8Z,11Z,14Z)-OH(16R)/16:0); PA(20:4(5Z,8Z,11Z,14Z)-OH(16R)/16:1(9Z)); PA(20:4(5Z,8Z,11Z,14Z)-OH(16R)/17:0); PA(20:4(5Z,8Z,11Z,14Z)-OH(16R)/18:0); PA(20:4(5Z,8Z,11Z,14Z)-OH(16R)/18:1(11Z)); PA(20:4(5Z,8Z,11Z,14Z)-OH(16R)/18:1(9Z)); PA(20:4(5Z,8Z,11Z,14Z)-OH(16R)/18:2(9Z,11Z)); PA(20:4(5Z,8Z,11Z,14Z)-OH(16R)/18:2(9Z,12Z)); PA(20:4(5Z,8Z,11Z,14Z)-OH(16R)/18:3(6Z,9Z,12Z)); PA(20:4(5Z,8Z,11Z,14Z)-OH(16R)/18:3(9Z,12Z,15Z)); PA(20:4(5Z,8Z,11Z,14Z)-OH(16R)/18:4(6Z,9Z,12Z,15Z)); PA(20:4(5Z,8Z,11Z,14Z)-OH(16R)/19:0); PA(20:4(5Z,8Z,11Z,14Z)-OH(16R)/19:2(10Z,13Z)); PA(20:4(5Z,8Z,11Z,14Z)-OH(16R)/20:0); PA(20:4(5Z,8Z,11Z,14Z)-OH(16R)/20:1(11Z)); PA(20:4(5Z,8Z,11Z,14Z)-OH(16R)/20:2(11Z,14Z)); PA(20:4(5Z,8Z,11Z,14Z)-OH(16R)/20:3(5Z,8Z,11Z)); PA(20:4(5Z,8Z,11Z,14Z)-OH(16R)/20:3(8Z,11Z,14Z)); PA(20:4(5Z,8Z,11Z,14Z)-OH(16R)/20:4(5Z,8Z,11Z,14Z)); PA(20:4(5Z,8Z,11Z,14Z)-OH(16R)/20:4(8Z,11Z,14Z,17Z)); PA(20:4(5Z,8Z,11Z,14Z)-OH(16R)/20:5(5Z,8Z,11Z,14Z,17Z)); PA(20:4(5Z,8Z,11Z,14Z)-OH(16R)/21:0); PA(20:4(5Z,8Z,11Z,14Z)-OH(16R)/22:0); PA(20:4(5Z,8Z,11Z,14Z)-OH(16R)/22:1(13Z)); PA(20:4(5Z,8Z,11Z,14Z)-OH(16R)/22:2(13Z,16Z)); PA(20:4(5Z,8Z,11Z,14Z)-OH(16R)/22:4(7Z,10Z,13Z,16Z)); PA(20:4(5Z,8Z,11Z,14Z)-OH(16R)/22:5(4Z,7Z,10Z,13Z,16Z)); PA(20:4(5Z,8Z,11Z,14Z)-OH(16R)/22:5(7Z,10Z,13Z,16Z,19Z)); PA(20:4(5Z,8Z,11Z,14Z)-OH(16R)/22:6(4Z,7Z,10Z,13Z,16Z,19Z)); PA(20:4(5Z,8Z,11Z,14Z)-OH(16R)/24:0); PA(20:4(5Z,8Z,11Z,14Z)-OH(16R)/24:1(15Z)); PA(20:4(5Z,8Z,11Z,14Z)-OH(16R)/2:0); PA(20:4(5Z,8Z,11Z,14Z)-OH(16R)/8:0); PA(20:4(5Z,8Z,11Z,14Z)-OH(16R)/a-13:0); PA(20:4(5Z,8Z,11Z,14Z)-OH(16R)/a-15:0); PA(20:4(5Z,8Z,11Z,14Z)-OH(16R)/a-17:0); PA(20:4(5Z,8Z,11Z,14Z)-OH(16R)/a-21:0); PA(20:4(5Z,8Z,11Z,14Z)-OH(16R)/a-25:0); PA(20:4(5Z,8Z,11Z,14Z)-OH(16R)/i-12:0); PA(20:4(5Z,8Z,11Z,14Z)-OH(16R)/i-13:0); PA(20:4(5Z,8Z,11Z,14Z)-OH(16R)/i-14:0); PA(20:4(5Z,8Z,11Z,14Z)-OH(16R)/i-15:0); PA(20:4(5Z,8Z,11Z,14Z)-OH(16R)/i-16:0); PA(20:4(5Z,8Z,11Z,14Z)-OH(16R)/i-17:0); PA(20:4(5Z,8Z,11Z,14Z)-OH(16R)/i-18:0); PA(20:4(5Z,8Z,11Z,14Z)-OH(16R)/i-19:0); PA(20:4(5Z,8Z,11Z,14Z)-OH(16R)/i-20:0); PA(20:4(5Z,8Z,11Z,14Z)-OH(16R)/i-21:0); PA(20:4(5Z,8Z,11Z,14Z)-OH(16R)/i-22:0); PA(20:4(5Z,8Z,11Z,14Z)-OH(16R)/i-24:0); PA(20:4(5Z,8Z,11Z,14Z)-OH(16R)/P-16:0); PA(20:4(5Z,8Z,11Z,14Z)-OH(17)/10:0); PA(20:4(5Z,8Z,11Z,14Z)-OH(17)/12:0); PA(20:4(5Z,8Z,11Z,14Z)-OH(17)/13:0); PA(20:4(5Z,8Z,11Z,14Z)-OH(17)/14:0); PA(20:4(5Z,8Z,11Z,14Z)-OH(17)/14:1(9Z)); PA(20:4(5Z,8Z,11Z,14Z)-OH(17)/15:0); PA(20:4(5Z,8Z,11Z,14Z)-OH(17)/16:0); PA(20:4(5Z,8Z,11Z,14Z)-OH(17)/16:1(9Z)); PA(20:4(5Z,8Z,11Z,14Z)-OH(17)/17:0); PA(20:4(5Z,8Z,11Z,14Z)-OH(17)/18:0); PA(20:4(5Z,8Z,11Z,14Z)-OH(17)/18:1(11Z)); PA(20:4(5Z,8Z,11Z,14Z)-OH(17)/18:1(9Z)); PA(20:4(5Z,8Z,11Z,14Z)-OH(17)/18:2(9Z,11Z)); PA(20:4(5Z,8Z,11Z,14Z)-OH(17)/18:2(9Z,12Z)); PA(20:4(5Z,8Z,11Z,14Z)-OH(17)/18:3(6Z,9Z,12Z)); PA(20:4(5Z,8Z,11Z,14Z)-OH(17)/18:3(9Z,12Z,15Z)); PA(20:4(5Z,8Z,11Z,14Z)-OH(17)/18:4(6Z,9Z,12Z,15Z)); PA(20:4(5Z,8Z,11Z,14Z)-OH(17)/19:0); PA(20:4(5Z,8Z,11Z,14Z)-OH(17)/19:2(10Z,13Z)); PA(20:4(5Z,8Z,11Z,14Z)-OH(17)/20:0); PA(20:4(5Z,8Z,11Z,14Z)-OH(17)/20:1(11Z)); PA(20:4(5Z,8Z,11Z,14Z)-OH(17)/20:2(11Z,14Z)); PA(20:4(5Z,8Z,11Z,14Z)-OH(17)/20:3(5Z,8Z,11Z)); PA(20:4(5Z,8Z,11Z,14Z)-OH(17)/20:3(8Z,11Z,14Z)); PA(20:4(5Z,8Z,11Z,14Z)-OH(17)/20:4(5Z,8Z,11Z,14Z)); PA(20:4(5Z,8Z,11Z,14Z)-OH(17)/20:4(8Z,11Z,14Z,17Z)); PA(20:4(5Z,8Z,11Z,14Z)-OH(17)/20:5(5Z,8Z,11Z,14Z,17Z)); PA(20:4(5Z,8Z,11Z,14Z)-OH(17)/21:0); PA(20:4(5Z,8Z,11Z,14Z)-OH(17)/22:0); PA(20:4(5Z,8Z,11Z,14Z)-OH(17)/22:1(13Z)); PA(20:4(5Z,8Z,11Z,14Z)-OH(17)/22:2(13Z,16Z)); PA(20:4(5Z,8Z,11Z,14Z)-OH(17)/22:4(7Z,10Z,13Z,16Z)); PA(20:4(5Z,8Z,11Z,14Z)-OH(17)/22:5(4Z,7Z,10Z,13Z,16Z)); PA(20:4(5Z,8Z,11Z,14Z)-OH(17)/22:5(7Z,10Z,13Z,16Z,19Z)); PA(20:4(5Z,8Z,11Z,14Z)-OH(17)/22:6(4Z,7Z,10Z,13Z,16Z,19Z)); PA(20:4(5Z,8Z,11Z,14Z)-OH(17)/24:0); PA(20:4(5Z,8Z,11Z,14Z)-OH(17)/24:1(15Z)); PA(20:4(5Z,8Z,11Z,14Z)-OH(17)/2:0); PA(20:4(5Z,8Z,11Z,14Z)-OH(17)/8:0); PA(20:4(5Z,8Z,11Z,14Z)-OH(17)/a-13:0); PA(20:4(5Z,8Z,11Z,14Z)-OH(17)/a-15:0); PA(20:4(5Z,8Z,11Z,14Z)-OH(17)/a-17:0); PA(20:4(5Z,8Z,11Z,14Z)-OH(17)/a-21:0); PA(20:4(5Z,8Z,11Z,14Z)-OH(17)/a-25:0); PA(20:4(5Z,8Z,11Z,14Z)-OH(17)/i-12:0); PA(20:4(5Z,8Z,11Z,14Z)-OH(17)/i-13:0); PA(20:4(5Z,8Z,11Z,14Z)-OH(17)/i-14:0); PA(20:4(5Z,8Z,11Z,14Z)-OH(17)/i-15:0); PA(20:4(5Z,8Z,11Z,14Z)-OH(17)/i-16:0); PA(20:4(5Z,8Z,11Z,14Z)-OH(17)/i-17:0); PA(20:4(5Z,8Z,11Z,14Z)-OH(17)/i-18:0); PA(20:4(5Z,8Z,11Z,14Z)-OH(17)/i-19:0); PA(20:4(5Z,8Z,11Z,14Z)-OH(17)/i-20:0); PA(20:4(5Z,8Z,11Z,14Z)-OH(17)/i-21:0); PA(20:4(5Z,8Z,11Z,14Z)-OH(17)/i-22:0); PA(20:4(5Z,8Z,11Z,14Z)-OH(17)/i-24:0); PA(20:4(5Z,8Z,11Z,14Z)-OH(17)/P-16:0); PA(20:4(5Z,8Z,11Z,14Z)-OH(18R)/10:0); PA(20:4(5Z,8Z,11Z,14Z)-OH(18R)/12:0); PA(20:4(5Z,8Z,11Z,14Z)-OH(18R)/13:0); PA(20:4(5Z,8Z,11Z,14Z)-OH(18R)/14:0); PA(20:4(5Z,8Z,11Z,14Z)-OH(18R)/14:1(9Z)); PA(20:4(5Z,8Z,11Z,14Z)-OH(18R)/15:0); PA(20:4(5Z,8Z,11Z,14Z)-OH(18R)/16:0); PA(20:4(5Z,8Z,11Z,14Z)-OH(18R)/16:1(9Z)); PA(20:4(5Z,8Z,11Z,14Z)-OH(18R)/17:0); PA(20:4(5Z,8Z,11Z,14Z)-OH(18R)/18:0); PA(20:4(5Z,8Z,11Z,14Z)-OH(18R)/18:1(11Z)); PA(20:4(5Z,8Z,11Z,14Z)-OH(18R)/18:1(9Z)); PA(20:4(5Z,8Z,11Z,14Z)-OH(18R)/18:2(9Z,11Z)); PA(20:4(5Z,8Z,11Z,14Z)-OH(18R)/18:2(9Z,12Z)); PA(20:4(5Z,8Z,11Z,14Z)-OH(18R)/18:3(6Z,9Z,12Z)); PA(20:4(5Z,8Z,11Z,14Z)-OH(18R)/18:3(9Z,12Z,15Z)); PA(20:4(5Z,8Z,11Z,14Z)-OH(18R)/18:4(6Z,9Z,12Z,15Z)); PA(20:4(5Z,8Z,11Z,14Z)-OH(18R)/19:0); PA(20:4(5Z,8Z,11Z,14Z)-OH(18R)/19:2(10Z,13Z)); PA(20:4(5Z,8Z,11Z,14Z)-OH(18R)/20:0); PA(20:4(5Z,8Z,11Z,14Z)-OH(18R)/20:1(11Z)); PA(20:4(5Z,8Z,11Z,14Z)-OH(18R)/20:2(11Z,14Z)); PA(20:4(5Z,8Z,11Z,14Z)-OH(18R)/20:3(5Z,8Z,11Z)); PA(20:4(5Z,8Z,11Z,14Z)-OH(18R)/20:3(8Z,11Z,14Z)); PA(20:4(5Z,8Z,11Z,14Z)-OH(18R)/20:4(5Z,8Z,11Z,14Z)); PA(20:4(5Z,8Z,11Z,14Z)-OH(18R)/20:4(8Z,11Z,14Z,17Z)); PA(20:4(5Z,8Z,11Z,14Z)-OH(18R)/20:5(5Z,8Z,11Z,14Z,17Z)); PA(20:4(5Z,8Z,11Z,14Z)-OH(18R)/21:0); PA(20:4(5Z,8Z,11Z,14Z)-OH(18R)/22:0); PA(20:4(5Z,8Z,11Z,14Z)-OH(18R)/22:1(13Z)); PA(20:4(5Z,8Z,11Z,14Z)-OH(18R)/22:2(13Z,16Z)); PA(20:4(5Z,8Z,11Z,14Z)-OH(18R)/22:4(7Z,10Z,13Z,16Z)); PA(20:4(5Z,8Z,11Z,14Z)-OH(18R)/22:5(4Z,7Z,10Z,13Z,16Z)); PA(20:4(5Z,8Z,11Z,14Z)-OH(18R)/22:5(7Z,10Z,13Z,16Z,19Z)); PA(20:4(5Z,8Z,11Z,14Z)-OH(18R)/22:6(4Z,7Z,10Z,13Z,16Z,19Z)); PA(20:4(5Z,8Z,11Z,14Z)-OH(18R)/24:0); PA(20:4(5Z,8Z,11Z,14Z)-OH(18R)/24:1(15Z)); PA(20:4(5Z,8Z,11Z,14Z)-OH(18R)/2:0); PA(20:4(5Z,8Z,11Z,14Z)-OH(18R)/8:0); PA(20:4(5Z,8Z,11Z,14Z)-OH(18R)/a-13:0); PA(20:4(5Z,8Z,11Z,14Z)-OH(18R)/a-15:0); PA(20:4(5Z,8Z,11Z,14Z)-OH(18R)/a-17:0); PA(20:4(5Z,8Z,11Z,14Z)-OH(18R)/a-21:0); PA(20:4(5Z,8Z,11Z,14Z)-OH(18R)/a-25:0); PA(20:4(5Z,8Z,11Z,14Z)-OH(18R)/i-12:0); PA(20:4(5Z,8Z,11Z,14Z)-OH(18R)/i-13:0); PA(20:4(5Z,8Z,11Z,14Z)-OH(18R)/i-14:0); PA(20:4(5Z,8Z,11Z,14Z)-OH(18R)/i-15:0); PA(20:4(5Z,8Z,11Z,14Z)-OH(18R)/i-16:0); PA(20:4(5Z,8Z,11Z,14Z)-OH(18R)/i-17:0); PA(20:4(5Z,8Z,11Z,14Z)-OH(18R)/i-18:0); PA(20:4(5Z,8Z,11Z,14Z)-OH(18R)/i-19:0); PA(20:4(5Z,8Z,11Z,14Z)-OH(18R)/i-20:0); PA(20:4(5Z,8Z,11Z,14Z)-OH(18R)/i-21:0); PA(20:4(5Z,8Z,11Z,14Z)-OH(18R)/i-22:0); PA(20:4(5Z,8Z,11Z,14Z)-OH(18R)/i-24:0); PA(20:4(5Z,8Z,11Z,14Z)-OH(18R)/P-16:0); PA(20:4(5Z,8Z,11Z,14Z)-OH(19S)/10:0); PA(20:4(5Z,8Z,11Z,14Z)-OH(19S)/12:0); PA(20:4(5Z,8Z,11Z,14Z)-OH(19S)/13:0); PA(20:4(5Z,8Z,11Z,14Z)-OH(19S)/14:0); PA(20:4(5Z,8Z,11Z,14Z)-OH(19S)/14:1(9Z)); PA(20:4(5Z,8Z,11Z,14Z)-OH(19S)/15:0); PA(20:4(5Z,8Z,11Z,14Z)-OH(19S)/16:0); PA(20:4(5Z,8Z,11Z,14Z)-OH(19S)/16:1(9Z)); PA(20:4(5Z,8Z,11Z,14Z)-OH(19S)/17:0); PA(20:4(5Z,8Z,11Z,14Z)-OH(19S)/18:0); PA(20:4(5Z,8Z,11Z,14Z)-OH(19S)/18:1(11Z)); PA(20:4(5Z,8Z,11Z,14Z)-OH(19S)/18:1(9Z)); PA(20:4(5Z,8Z,11Z,14Z)-OH(19S)/18:2(9Z,11Z)); PA(20:4(5Z,8Z,11Z,14Z)-OH(19S)/18:2(9Z,12Z)); PA(20:4(5Z,8Z,11Z,14Z)-OH(19S)/18:3(6Z,9Z,12Z)); PA(20:4(5Z,8Z,11Z,14Z)-OH(19S)/18:3(9Z,12Z,15Z)); PA(20:4(5Z,8Z,11Z,14Z)-OH(19S)/18:4(6Z,9Z,12Z,15Z)); PA(20:4(5Z,8Z,11Z,14Z)-OH(19S)/19:0); PA(20:4(5Z,8Z,11Z,14Z)-OH(19S)/19:2(10Z,13Z)); PA(20:4(5Z,8Z,11Z,14Z)-OH(19S)/20:0); PA(20:4(5Z,8Z,11Z,14Z)-OH(19S)/20:1(11Z)); PA(20:4(5Z,8Z,11Z,14Z)-OH(19S)/20:2(11Z,14Z)); PA(20:4(5Z,8Z,11Z,14Z)-OH(19S)/20:3(5Z,8Z,11Z)); PA(20:4(5Z,8Z,11Z,14Z)-OH(19S)/20:3(8Z,11Z,14Z)); PA(20:4(5Z,8Z,11Z,14Z)-OH(19S)/20:4(5Z,8Z,11Z,14Z)); PA(20:4(5Z,8Z,11Z,14Z)-OH(19S)/20:4(8Z,11Z,14Z,17Z)); PA(20:4(5Z,8Z,11Z,14Z)-OH(19S)/20:5(5Z,8Z,11Z,14Z,17Z)); PA(20:4(5Z,8Z,11Z,14Z)-OH(19S)/21:0); PA(20:4(5Z,8Z,11Z,14Z)-OH(19S)/22:0); PA(20:4(5Z,8Z,11Z,14Z)-OH(19S)/22:1(13Z)); PA(20:4(5Z,8Z,11Z,14Z)-OH(19S)/22:2(13Z,16Z)); PA(20:4(5Z,8Z,11Z,14Z)-OH(19S)/22:4(7Z,10Z,13Z,16Z)); PA(20:4(5Z,8Z,11Z,14Z)-OH(19S)/22:5(4Z,7Z,10Z,13Z,16Z)); PA(20:4(5Z,8Z,11Z,14Z)-OH(19S)/22:5(7Z,10Z,13Z,16Z,19Z)); PA(20:4(5Z,8Z,11Z,14Z)-OH(19S)/22:6(4Z,7Z,10Z,13Z,16Z,19Z)); PA(20:4(5Z,8Z,11Z,14Z)-OH(19S)/24:0); PA(20:4(5Z,8Z,11Z,14Z)-OH(19S)/24:1(15Z)); PA(20:4(5Z,8Z,11Z,14Z)-OH(19S)/2:0); PA(20:4(5Z,8Z,11Z,14Z)-OH(19S)/8:0); PA(20:4(5Z,8Z,11Z,14Z)-OH(19S)/a-13:0); PA(20:4(5Z,8Z,11Z,14Z)-OH(19S)/a-15:0); PA(20:4(5Z,8Z,11Z,14Z)-OH(19S)/a-17:0); PA(20:4(5Z,8Z,11Z,14Z)-OH(19S)/a-21:0); PA(20:4(5Z,8Z,11Z,14Z)-OH(19S)/a-25:0); PA(20:4(5Z,8Z,11Z,14Z)-OH(19S)/i-12:0); PA(20:4(5Z,8Z,11Z,14Z)-OH(19S)/i-13:0); PA(20:4(5Z,8Z,11Z,14Z)-OH(19S)/i-14:0); PA(20:4(5Z,8Z,11Z,14Z)-OH(19S)/i-15:0); PA(20:4(5Z,8Z,11Z,14Z)-OH(19S)/i-16:0); PA(20:4(5Z,8Z,11Z,14Z)-OH(19S)/i-17:0); PA(20:4(5Z,8Z,11Z,14Z)-OH(19S)/i-18:0); PA(20:4(5Z,8Z,11Z,14Z)-OH(19S)/i-19:0); PA(20:4(5Z,8Z,11Z,14Z)-OH(19S)/i-20:0); PA(20:4(5Z,8Z,11Z,14Z)-OH(19S)/i-21:0); PA(20:4(5Z,8Z,11Z,14Z)-OH(19S)/i-22:0); PA(20:4(5Z,8Z,11Z,14Z)-OH(19S)/i-24:0); PA(20:4(5Z,8Z,11Z,14Z)-OH(19S)/P-16:0); PA(20:4(5Z,8Z,11Z,14Z)-OH(20)/10:0); PA(20:4(5Z,8Z,11Z,14Z)-OH(20)/12:0); PA(20:4(5Z,8Z,11Z,14Z)-OH(20)/13:0); PA(20:4(5Z,8Z,11Z,14Z)-OH(20)/14:0); PA(20:4(5Z,8Z,11Z,14Z)-OH(20)/14:1(9Z)); PA(20:4(5Z,8Z,11Z,14Z)-OH(20)/15:0); PA(20:4(5Z,8Z,11Z,14Z)-OH(20)/16:0); PA(20:4(5Z,8Z,11Z,14Z)-OH(20)/16:1(9Z)); PA(20:4(5Z,8Z,11Z,14Z)-OH(20)/17:0); PA(20:4(5Z,8Z,11Z,14Z)-OH(20)/18:0); PA(20:4(5Z,8Z,11Z,14Z)-OH(20)/18:1(11Z)); PA(20:4(5Z,8Z,11Z,14Z)-OH(20)/18:1(9Z)); PA(20:4(5Z,8Z,11Z,14Z)-OH(20)/18:2(9Z,11Z)); PA(20:4(5Z,8Z,11Z,14Z)-OH(20)/18:2(9Z,12Z)); PA(20:4(5Z,8Z,11Z,14Z)-OH(20)/18:3(6Z,9Z,12Z)); PA(20:4(5Z,8Z,11Z,14Z)-OH(20)/18:3(9Z,12Z,15Z)); PA(20:4(5Z,8Z,11Z,14Z)-OH(20)/18:4(6Z,9Z,12Z,15Z)); PA(20:4(5Z,8Z,11Z,14Z)-OH(20)/19:0); PA(20:4(5Z,8Z,11Z,14Z)-OH(20)/19:2(10Z,13Z)); PA(20:4(5Z,8Z,11Z,14Z)-OH(20)/20:0); PA(20:4(5Z,8Z,11Z,14Z)-OH(20)/20:1(11Z)); PA(20:4(5Z,8Z,11Z,14Z)-OH(20)/20:2(11Z,14Z)); PA(20:4(5Z,8Z,11Z,14Z)-OH(20)/20:3(5Z,8Z,11Z)); PA(20:4(5Z,8Z,11Z,14Z)-OH(20)/20:3(8Z,11Z,14Z)); PA(20:4(5Z,8Z,11Z,14Z)-OH(20)/20:4(5Z,8Z,11Z,14Z)); PA(20:4(5Z,8Z,11Z,14Z)-OH(20)/20:4(8Z,11Z,14Z,17Z)); PA(20:4(5Z,8Z,11Z,14Z)-OH(20)/20:5(5Z,8Z,11Z,14Z,17Z)); PA(20:4(5Z,8Z,11Z,14Z)-OH(20)/21:0); PA(20:4(5Z,8Z,11Z,14Z)-OH(20)/22:0); PA(20:4(5Z,8Z,11Z,14Z)-OH(20)/22:1(13Z)); PA(20:4(5Z,8Z,11Z,14Z)-OH(20)/22:2(13Z,16Z)); PA(20:4(5Z,8Z,11Z,14Z)-OH(20)/22:4(7Z,10Z,13Z,16Z)); PA(20:4(5Z,8Z,11Z,14Z)-OH(20)/22:5(4Z,7Z,10Z,13Z,16Z)); PA(20:4(5Z,8Z,11Z,14Z)-OH(20)/22:5(7Z,10Z,13Z,16Z,19Z)); PA(20:4(5Z,8Z,11Z,14Z)-OH(20)/22:6(4Z,7Z,10Z,13Z,16Z,19Z)); PA(20:4(5Z,8Z,11Z,14Z)-OH(20)/24:0); PA(20:4(5Z,8Z,11Z,14Z)-OH(20)/24:1(15Z)); PA(20:4(5Z,8Z,11Z,14Z)-OH(20)/2:0); PA(20:4(5Z,8Z,11Z,14Z)-OH(20)/8:0); PA(20:4(5Z,8Z,11Z,14Z)-OH(20)/a-13:0); PA(20:4(5Z,8Z,11Z,14Z)-OH(20)/a-15:0); PA(20:4(5Z,8Z,11Z,14Z)-OH(20)/a-17:0); PA(20:4(5Z,8Z,11Z,14Z)-OH(20)/a-21:0); PA(20:4(5Z,8Z,11Z,14Z)-OH(20)/a-25:0); PA(20:4(5Z,8Z,11Z,14Z)-OH(20)/i-12:0); PA(20:4(5Z,8Z,11Z,14Z)-OH(20)/i-13:0); PA(20:4(5Z,8Z,11Z,14Z)-OH(20)/i-14:0); PA(20:4(5Z,8Z,11Z,14Z)-OH(20)/i-15:0); PA(20:4(5Z,8Z,11Z,14Z)-OH(20)/i-16:0); PA(20:4(5Z,8Z,11Z,14Z)-OH(20)/i-17:0); PA(20:4(5Z,8Z,11Z,14Z)-OH(20)/i-18:0); PA(20:4(5Z,8Z,11Z,14Z)-OH(20)/i-19:0); PA(20:4(5Z,8Z,11Z,14Z)-OH(20)/i-20:0); PA(20:4(5Z,8Z,11Z,14Z)-OH(20)/i-21:0); PA(20:4(5Z,8Z,11Z,14Z)-OH(20)/i-22:0); PA(20:4(5Z,8Z,11Z,14Z)-OH(20)/i-24:0); PA(20:4(5Z,8Z,11Z,14Z)-OH(20)/P-16:0); PA(20:4(5Z,8Z,11Z,14Z)/14:0); PA(20:4(5Z,8Z,11Z,14Z)/14:1(9Z)); PA(20:4(5Z,8Z,11Z,14Z)/15:0); PA(20:4(5Z,8Z,11Z,14Z)/16:0); PA(20:4(5Z,8Z,11Z,14Z)/16:1(9Z)); PA(20:4(5Z,8Z,11Z,14Z)/18:0); PA(20:4(5Z,8Z,11Z,14Z)/18:1(11Z)); PA(20:4(5Z,8Z,11Z,14Z)/18:1(12Z)-2OH(9,10)); PA(20:4(5Z,8Z,11Z,14Z)/18:1(12Z)-O(9S,10R)); PA(20:4(5Z,8Z,11Z,14Z)/18:1(9Z)); PA(20:4(5Z,8Z,11Z,14Z)/18:1(9Z)-O(12,13)); PA(20:4(5Z,8Z,11Z,14Z)/18:2(10E,12Z)+=O(9)); PA(20:4(5Z,8Z,11Z,14Z)/18:2(9Z,11E)+=O(13)); PA(20:4(5Z,8Z,11Z,14Z)/18:2(9Z,12Z)); PA(20:4(5Z,8Z,11Z,14Z)/18:3(10,12,15)-OH(9)); PA(20:4(5Z,8Z,11Z,14Z)/18:3(6Z,9Z,12Z)); PA(20:4(5Z,8Z,11Z,14Z)/18:3(9,11,15)-OH(13)); PA(20:4(5Z,8Z,11Z,14Z)/18:3(9Z,12Z,15Z)); PA(20:4(5Z,8Z,11Z,14Z)/18:4(6Z,9Z,12Z,15Z)); PA(20:4(5Z,8Z,11Z,14Z)/20:0); PA(20:4(5Z,8Z,11Z,14Z)/20:1(11Z)); PA(20:4(5Z,8Z,11Z,14Z)/20:2(11Z,14Z)); PA(20:4(5Z,8Z,11Z,14Z)/20:3(5Z,11Z,14Z)-O(8,9)); PA(20:4(5Z,8Z,11Z,14Z)/20:3(5Z,8Z,11Z)); PA(20:4(5Z,8Z,11Z,14Z)/20:3(5Z,8Z,11Z)-O(14R,15S)); PA(20:4(5Z,8Z,11Z,14Z)/20:3(5Z,8Z,14Z)-O(11S,12R)); PA(20:4(5Z,8Z,11Z,14Z)/20:3(6,8,11)-OH(5)); PA(20:4(5Z,8Z,11Z,14Z)/20:3(8Z,11Z,14Z)); PA(20:4(5Z,8Z,11Z,14Z)/20:3(8Z,11Z,14Z)-2OH(5,6)); PA(20:4(5Z,8Z,11Z,14Z)/20:3(8Z,11Z,14Z)-O(5,6)); PA(20:4(5Z,8Z,11Z,14Z)/20:4(5E,8Z,12Z,14Z)-OH(11R)); PA(20:4(5Z,8Z,11Z,14Z)/20:4(5Z,7E,11Z,14Z)-OH(9)); PA(20:4(5Z,8Z,11Z,14Z)/20:4(5Z,8Z,10E,14Z)-OH(12S)); PA(20:4(5Z,8Z,11Z,14Z)/20:4(5Z,8Z,11Z,13E)+=O(15)); PA(20:4(5Z,8Z,11Z,14Z)/20:4(5Z,8Z,11Z,13E)-OH(15S)); PA(20:4(5Z,8Z,11Z,14Z)/20:4(5Z,8Z,11Z,14Z))